D-Glutamine and D-glutamate metabolism in Francisella tularensis
Subsystem of 263.91 (emmamglass/PATHGENN), a genome-scale metabolic model of Francisella tularensis. It holds 4 reactions and 4 genes.
The model file names no subsystems; reactions are grouped by the subsystem or pathway that their identifiers have in BiGG, VMH, KEGG or MetaCyc, so a group may be only a fragment of its pathway.
Identifiers like fto:X557_04010 are KEGG genes, often of other species, which seem to stand in for this genome's matching genes.

1. Glutamate Racemase (rxn00193_c), EC 5.1.1.3
   L-Glutamate <=> D-Glutamate  (cytosol)
   Genes: fto:X557_04010

2. UDP-N-acetylmuramoyl-L-alanine:D-glutamate ligase(ADP-forming) (rxn02008_c), EC 6.3.2.9
   UDP-N-acetylmuramoyl-L-alanine + D-Glutamate + ATP => UDP-N-acetylmuramoyl-L-alanyl-D-glutamate + ADP + Phosphate + H+  (cytosol)
   Genes: fto:X557_08305

3. D-Glutamine amidohydrolase (rxn01153_c), EC 3.5.1.2, 3.5.1.35, 3.5.1.38
   D-Glutamine + H2O => NH3 + D-Glutamate  (cytosol)
   Genes: fto:X557_09730

4. UDP-N-acetylmuramate:L-alanine ligase (ADP-forming) (rxn02286_c), EC 6.3.2.8
   UDP-MurNAc + ATP + L-Alanine => ADP + Phosphate + H+ + UDP-N-acetylmuramoyl-L-alanine  (cytosol)
   Genes: fto:X557_00925